Organism: Homo sapiens
Category: Metabolic

## Summary
A triglyceride (TG, triacylglycerol, TAG, or triacylglyceride) is an ester derived from glycerol and three fatty acids. Triglycerides are the main constituents of body fat in humans and other animals, as well as vegetable fat. They are also present in the blood to enable the bidirectional transference of adipose fat and blood glucose from the liver, and are a major component of human skin oils. (Wikipedia) De novo biosynthesis of triglycerides is also known as the phosphatidic acid pathway, and it is mainly associated with the liver and adipose tissue. All membrane-localized enzymes are coloured dark green in the image. First, dihydroxyacetone phosphate (or glycerone phosphate) from glycolysis is used by the cytosolic enzyme glycerol-3-phosphate dehydrogenase [NAD(+)] to synthesize sn-glycerol 3-phosphate. Second, the mitochondrial outer membrane enzyme glycerol-3-phosphate acyltransferase esterifies an acyl-group to the sn-1 position of sn-glycerol 3-phosphate to form 1-acyl-sn-glycerol 3-phosphate (lysophosphatidic acid or LPA). The next three steps are localized to the endoplasmic reticulum membrane. The enzyme 1-acyl-sn-glycerol-3-phosphate acyltransferase converts LPA into phosphatidic acid (1,2-diacyl-sn-glycerol 3-phosphate) by esterifying an acyl-group to the sn-2 position of the glycerol backbone. Next, magnesium-dependent phosphatidate phosphatase catalyzes the conversion of phosphatidic acid into diacylglycerol. Last, the enzyme diacylglycerol O-acyltransferase synthesizes triacylglycerol from diacylglycerol and a fatty acyl-CoA.

## Reactions
1. NADH + Dihydroxyacetone phosphate + Hydrogen Ion => NAD + Glycerol 3-phosphate; catalysed by Glycerol-3-phosphate dehydrogenase [NAD(+)], cytoplasmic (GPD1)
2. Isotetracosanoyl-CoA + Glycerol 3-phosphate => Coenzyme A + LPA(i-24:0/0:0); catalysed by Glycerol-3-phosphate acyltransferase 1, mitochondrial (GPAM)
3. LPA(i-24:0/0:0) + Isodocosanoyl-CoA => Coenzyme A + PA(i-24:0/i-22:0); catalysed by 1-acyl-sn-glycerol-3-phosphate acyltransferase alpha (AGPAT1)
4. PA(i-24:0/i-22:0) + Water => DG(i-24:0/i-22:0/0:0) + Phosphate; catalysed by Phosphatidate phosphatase LPIN1 (LPIN1)
5. Anteisotridecanoyl-CoA + DG(i-24:0/i-22:0/0:0) => Coenzyme A + TG(i-24:0/i-22:0/a-13:0); catalysed by Diacylglycerol O-acyltransferase 1 (DGAT1)

## Linked pathways
Glycolysis via Dihydroxyacetone phosphate

## Proteins
Glycerol-3-phosphate acyltransferase 1, mitochondrial (GPAM, Q9HCL2); Glycerol-3-phosphate dehydrogenase [NAD(+)], cytoplasmic (GPD1, P21695); 1-acyl-sn-glycerol-3-phosphate acyltransferase alpha (AGPAT1, Q99943); Diacylglycerol O-acyltransferase 1 (DGAT1, O75907); Phosphatidate phosphatase LPIN1 (LPIN1, Q14693)

## Metabolites
Anteisotridecanoyl-CoA; Coenzyme A; DG(i-24:0/i-22:0/0:0); Dihydroxyacetone phosphate; Glycerol 3-phosphate; Hydrogen Ion; Isodocosanoyl-CoA; Isotetracosanoyl-CoA; LPA(i-24:0/0:0); NAD; NADH; PA(i-24:0/i-22:0); Phosphate; TG(i-24:0/i-22:0/a-13:0); Water

## References
PMID 18238778, PMID 21873652, PMID 16214399, PMID 8944226, PMID 24549054, PMID 7772607, PMID 14702039, PMID 17974005

Pathway: De Novo Triacylglycerol Biosynthesis TG(i-24:0/i-22:0/a-13:0) (SMP0043276, PW044180)